AGORA2 Salmonella enterica subsp enterica serovar Enteritidis str CDC 2010K 1558: Others
Organism: Salmonella enterica subsp enterica serovar Enteritidis str CDC 2010K 1558
5 reactions and 6 genes.

- L-Carnitinyl-CoA ⇌ crotonobetainyl-CoA + H2O in the cytosol. Carnityl-CoA dehydratse (EC 4.2.1.149), encoded by SEEE1558_RS32695.
- 2,3-Dihydroxybenzoate + ATP + H+ → (2,3-Dihydroxybenzoyl)adenylate + Diphosphate in the cytosol. 2,3-dihydroxybenzoate adenylate synthase (EC 2.7.7.58), encoded by SEEE1558_RS30860.
- NADP+ + Protein dithiol ⇌ H+ + NADPH + Protein disulfide in the cytosol. NADPH protein-disulfide oxidoreductase, encoded by SEEE1558_RS41100.
- Ubiquinone-8 + Tricarballylate → cis-Aconitate + Ubiquinol-8 in the cytosol. Tricarballylate oxidase, encoded by SEEE1558_RS38240 and SEEE1558_RS38235.
- H2O + Peptide-L-methionine + Oxidized thioredoxin ⇌ Peptide-L-methionine (R)-S-oxide + Reduced thioredoxin in the cytosol. Peptide-methionine thioredoxin-disulfide S-oxidoreductase, encoded by SEEE1558_RS37170.

Genes: SEEE1558_RS32695, SEEE1558_RS30860, SEEE1558_RS41100, SEEE1558_RS38240, SEEE1558_RS38235, SEEE1558_RS37170